Cell Envelope Biosynthesis in Klebsiella pneumoniae strain KP9721
Subsystem of iYL1228 strain model KP9721, a genome-scale metabolic model of Klebsiella pneumoniae strain KP9721. It holds 125 reactions and 41 genes.

1. 3-oxoacyl-[acyl-carrier-protein] reductase (n-C4:0) (3OAR40), EC 1.1.1.100
   Acetoacetyl-ACP + H+ + NADPH <-> (3R)-3-Hydroxyacyl-[acyl-carrier protein] + NADP+  (cytosol)
   Genes: fabG [KPN_01091]

2. 3-hydroxyacyl-[acyl-carrier-protein] dehydratase (n-C4:0) (3HAD40), EC 4.2.1.58
   (3R)-3-Hydroxyacyl-[acyl-carrier protein] -> But-2-enoyl-[acyl-carrier protein] + H2O  (cytosol)
   Genes: fabZ [KPN_00193] or fabA [KPN_00983]

3. Enoyl-[acyl-carrier-protein] reductase (NADH) (n-C4:0) (EAR40x), EC 2.3.1.-
   But-2-enoyl-[acyl-carrier protein] + H+ + NADH -> Butyryl-ACP (n-C4:0ACP) + NAD+  (cytosol)
   Genes: fabI [KPN_01284]

4. 3-oxoacyl-[acyl-carrier-protein] synthase (n-C6:0) (3OAS60), EC 2.3.1.86
   Butyryl-ACP (n-C4:0ACP) + H+ + Malonyl-[acyl-carrier protein] -> 3-Oxohexanoyl-[acyl-carrier protein] + Acyl carrier protein + CO2  (cytosol)
   Genes: fabB [KPN_02713] or fabF [KPN_01093]

5. 3-oxoacyl-[acyl-carrier-protein] reductase (n-C6:0) (3OAR60), EC 1.1.1.100, 2.3.1.-, 2.3.1.85
   3-Oxohexanoyl-[acyl-carrier protein] + H+ + NADPH <-> (R)-3-Hydroxyhexanoyl-[acyl-carrier protein] + NADP+  (cytosol)
   Genes: fabG [KPN_01091]

6. 3-hydroxyacyl-[acyl-carrier-protein] dehydratase (n-C6:0) (3HAD60), EC 2.3.1.-, 2.3.1.85, 2.3.1.86
   (R)-3-Hydroxyhexanoyl-[acyl-carrier protein] -> H2O + Trans-Hex-2-enoyl-[acyl-carrier protein]  (cytosol)
   Genes: fabA [KPN_00983] or fabZ [KPN_00193]

7. Enoyl-[acyl-carrier-protein] reductase (NADH) (n-C6:0) (EAR60x), EC 2.3.1.-
   H+ + NADH + Trans-Hex-2-enoyl-[acyl-carrier protein] -> Hexanoyl-ACP (n-C6:0ACP) + NAD+  (cytosol)
   Genes: fabI [KPN_01284]

8. 3-oxoacyl-[acyl-carrier-protein] synthase (n-C8:0) (3OAS80), EC 2.3.1.86
   H+ + Hexanoyl-ACP (n-C6:0ACP) + Malonyl-[acyl-carrier protein] -> 3-Oxooctanoyl-[acyl-carrier protein] + Acyl carrier protein + CO2  (cytosol)
   Genes: fabB [KPN_02713] or fabF [KPN_01093]

9. 3-oxoacyl-[acyl-carrier-protein] reductase (n-C8:0) (3OAR80), EC 1.1.1.100, 2.3.1.-, 2.3.1.85
   3-Oxooctanoyl-[acyl-carrier protein] + H+ + NADPH <-> (R)-3-Hydroxyoctanoyl-[acyl-carrier protein] + NADP+  (cytosol)
   Genes: fabG [KPN_01091]

10. 3-hydroxyacyl-[acyl-carrier-protein] dehydratase (n-C8:0) (3HAD80), EC 2.3.1.-, 2.3.1.85, 2.3.1.86
   (R)-3-Hydroxyoctanoyl-[acyl-carrier protein] -> H2O + Trans-Oct-2-enoyl-[acyl-carrier protein]  (cytosol)
   Genes: fabZ [KPN_00193] or fabA [KPN_00983]

11. Enoyl-[acyl-carrier-protein] reductase (NADH) (n-C8:0) (EAR80x), EC 2.3.1.-
   H+ + NADH + Trans-Oct-2-enoyl-[acyl-carrier protein] -> NAD+ + Octanoyl-ACP (n-C8:0ACP)  (cytosol)
   Genes: fabI [KPN_01284]

12. 3-oxoacyl-[acyl-carrier-protein] synthase (n-C10:0) (3OAS100), EC 2.3.1.86
   H+ + Malonyl-[acyl-carrier protein] + Octanoyl-ACP (n-C8:0ACP) -> 3-Oxodecanoyl-[acyl-carrier protein] + Acyl carrier protein + CO2  (cytosol)
   Genes: fabF [KPN_01093] or fabB [KPN_02713]

13. 3-oxoacyl-[acyl-carrier-protein] reductase (n-C10:0) (3OAR100), EC 1.1.1.100, 2.3.1.-, 2.3.1.85
   3-Oxodecanoyl-[acyl-carrier protein] + H+ + NADPH <-> (R)-3-Hydroxydecanoyl-[acyl-carrier protein] + NADP+  (cytosol)
   Genes: fabG [KPN_01091]

14. 3-hydroxyacyl-[acyl-carrier-protein] dehydratase (n-C10:0) (3HAD100), EC 2.3.1.-, 2.3.1.85, 2.3.1.86
   (R)-3-Hydroxydecanoyl-[acyl-carrier protein] -> H2O + Trans-Dec-2-enoyl-[acyl-carrier protein]  (cytosol)
   Genes: fabZ [KPN_00193] or fabA [KPN_00983]

15. Enoyl-[acyl-carrier-protein] reductase (NADH) (n-C10:0) (EAR100x), EC 2.3.1.-
   H+ + NADH + Trans-Dec-2-enoyl-[acyl-carrier protein] -> Decanoyl-ACP (n-C10:0ACP) + NAD+  (cytosol)
   Genes: fabI [KPN_01284]

16. 3-oxoacyl-[acyl-carrier-protein] synthase (n-C12:0) (3OAS120), EC 2.3.1.86
   Decanoyl-ACP (n-C10:0ACP) + H+ + Malonyl-[acyl-carrier protein] -> 3-Oxododecanoyl-[acyl-carrier protein] + Acyl carrier protein + CO2  (cytosol)
   Genes: fabB [KPN_02713] or fabF [KPN_01093]

17. 3-oxoacyl-[acyl-carrier-protein] reductase (n-C12:0) (3OAR120), EC 1.1.1.100, 2.3.1.-, 2.3.1.85
   3-Oxododecanoyl-[acyl-carrier protein] + H+ + NADPH <-> (R)-3-Hydroxydodecanoyl-[acyl-carrier protein] + NADP+  (cytosol)
   Genes: fabG [KPN_01091]

18. 3-hydroxyacyl-[acyl-carrier-protein] dehydratase (n-C12:0) (3HAD120), EC 2.3.1.-, 2.3.1.85, 2.3.1.86
   (R)-3-Hydroxydodecanoyl-[acyl-carrier protein] -> H2O + Trans-Dodec-2-enoyl-[acyl-carrier protein]  (cytosol)
   Genes: fabZ [KPN_00193] or fabA [KPN_00983]

19. Enoyl-[acyl-carrier-protein] reductase (NADH) (n-C12:0) (EAR120x), EC 2.3.1.-
   H+ + NADH + Trans-Dodec-2-enoyl-[acyl-carrier protein] -> Dodecanoyl-ACP (n-C12:0ACP) + NAD+  (cytosol)
   Genes: fabI [KPN_01284]

20. 3-oxoacyl-[acyl-carrier-protein] synthase (n-C14:0) (3OAS140), EC 2.3.1.86
   Dodecanoyl-ACP (n-C12:0ACP) + H+ + Malonyl-[acyl-carrier protein] -> 3-Oxotetradecanoyl-[acyl-carrier protein] + Acyl carrier protein + CO2  (cytosol)
   Genes: fabF [KPN_01093] or fabB [KPN_02713]

21. 3-oxoacyl-[acyl-carrier-protein] reductase (n-C14:0) (3OAR140), EC 1.1.1.100, 2.3.1.-, 2.3.1.85
   3-Oxotetradecanoyl-[acyl-carrier protein] + H+ + NADPH <-> (R)-3-Hydroxytetradecanoyl-[acyl-carrier protein] + NADP+  (cytosol)
   Genes: fabG [KPN_01091]

22. 3-hydroxyacyl-[acyl-carrier-protein] dehydratase (n-C14:0) (3HAD140), EC 2.3.1.-, 2.3.1.85, 2.3.1.86
   (R)-3-Hydroxytetradecanoyl-[acyl-carrier protein] -> H2O + Trans-Tetradec-2-enoyl-[acyl-carrier protein]  (cytosol)
   Genes: fabZ [KPN_00193] or fabA [KPN_00983]

23. Enoyl-[acyl-carrier-protein] reductase (NADH) (n-C14:0) (EAR140x), EC 2.3.1.-
   H+ + NADH + Trans-Tetradec-2-enoyl-[acyl-carrier protein] -> Myristoyl-ACP (n-C14:0ACP) + NAD+  (cytosol)
   Genes: fabI [KPN_01284]

24. 3-oxoacyl-[acyl-carrier-protein] synthase (n-C16:0) (3OAS160), EC 2.3.1.86
   H+ + Malonyl-[acyl-carrier protein] + Myristoyl-ACP (n-C14:0ACP) -> 3-Oxohexadecanoyl-[acyl-carrier protein] + Acyl carrier protein + CO2  (cytosol)
   Genes: fabB [KPN_02713] or fabF [KPN_01093]

25. 3-oxoacyl-[acyl-carrier-protein] reductase (n-C16:0) (3OAR160), EC 1.1.1.100, 2.3.1.-, 2.3.1.85
   3-Oxohexadecanoyl-[acyl-carrier protein] + H+ + NADPH <-> R-3-hydroxypalmitoyl-[acyl-carrier protein] + NADP+  (cytosol)
   Genes: fabG [KPN_01091]

26. 3-hydroxyacyl-[acyl-carrier-protein] dehydratase (n-C16:0) (3HAD160), EC 2.3.1.-, 2.3.1.85, 2.3.1.86
   R-3-hydroxypalmitoyl-[acyl-carrier protein] -> H2O + Trans-Hexadec-2-enoyl-[acyl-carrier protein]  (cytosol)
   Genes: fabA [KPN_00983] or fabZ [KPN_00193]

27. Enoyl-[acyl-carrier-protein] reductase (NADH) (n-C16:0) (EAR160x), EC 1.3.1.9
   H+ + NADH + Trans-Hexadec-2-enoyl-[acyl-carrier protein] -> NAD+ + Palmitoyl-ACP (n-C16:0ACP)  (cytosol)
   Genes: fabI [KPN_01284]

28. 3-oxoacyl-[acyl-carrier-protein] synthase (n-C18:0) (3OAS180), EC 2.3.1.41
   H+ + Malonyl-[acyl-carrier protein] + Palmitoyl-ACP (n-C16:0ACP) -> 3-Oxooctadecanoyl-[acyl-carrier protein] + Acyl carrier protein + CO2  (cytosol)
   Genes: fabB [KPN_02713] or fabF [KPN_01093]

29. 3-oxoacyl-[acyl-carrier-protein] reductase (n-C18:0) (3OAR180), EC 1.1.1.100
   3-Oxooctadecanoyl-[acyl-carrier protein] + H+ + NADPH <-> (R)-3-Hydroxyoctadecanoyl-[acyl-carrier protein] + NADP+  (cytosol)
   Genes: fabG [KPN_01091]

30. 3-hydroxyacyl-[acyl-carrier-protein] dehydratase (n-C18:0) (3HAD180), EC 2.3.1.-, 4.2.1.-, 4.2.1.61
   (R)-3-Hydroxyoctadecanoyl-[acyl-carrier protein] -> H2O + Trans-octadec-2-enoyl-[acyl-carrier protein]  (cytosol)
   Genes: fabA [KPN_00983] or fabZ [KPN_00193]

31. Enoyl-[acyl-carrier-protein] reductase (NADH) (n-C18:0) (EAR180x), EC 1.3.1.9
   H+ + NADH + Trans-octadec-2-enoyl-[acyl-carrier protein] -> NAD+ + Octadecanoyl-ACP (n-C18:0ACP)  (cytosol)
   Genes: fabI [KPN_01284]

32. Enoyl-[acyl-carrier-protein] reductase (NADPH) (n-C18:0) (EAR180y), EC 1.3.1.10
   H+ + NADPH + Trans-octadec-2-enoyl-[acyl-carrier protein] -> NADP+ + Octadecanoyl-ACP (n-C18:0ACP)  (cytosol)
   Genes: fabI [KPN_01284]

33. Acyl-[acyl-carrier-protein] synthetase (n-C14:0) (AACPS1), EC 6.2.1.20
   Acyl carrier protein + ATP C10H12N5O13P3 + Tetradecanoate (n-C14:0) -> AMP C10H12N5O7P + Myristoyl-ACP (n-C14:0ACP) + Diphosphate  (cytosol)
   Genes: acpP [KPN_01092] and aas [KPN_03245]

34. Fatty-acyl-ACP hydrolase (FA140ACPHi), EC 3.1.2.14
   H2O + Myristoyl-ACP (n-C14:0ACP) -> Acyl carrier protein + H+ + Tetradecanoate (n-C14:0)  (cytosol)
   Genes: yajB [KPN_00355]

35. Acyl-[acyl-carrier-protein] synthetase  (n-C14:1) (AACPS2), EC 6.2.1.20
   Acyl carrier protein + ATP C10H12N5O13P3 + Tetradecenoate (n-C14:1) -> AMP C10H12N5O7P + Diphosphate + Cis-tetradec-7-enoyl-[acyl-carrier protein] (n-C14:1)  (cytosol)
   Genes: acpP [KPN_01092] and aas [KPN_03245]

36. 3-oxoacyl-[acyl-carrier-protein] synthase (n-C16:1) (3OAS161), EC 2.3.1.41
   H+ + Malonyl-[acyl-carrier protein] + Cis-tetradec-7-enoyl-[acyl-carrier protein] (n-C14:1) -> 3-oxo-cis-palm-9-eoyl-[acyl-carrier protein] + Acyl carrier protein + CO2  (cytosol)
   Genes: fabB [KPN_02713]

37. 3-oxoacyl-[acyl-carrier-protein] reductase (n-C16:1) (3OAR161), EC 1.1.1.100
   3-oxo-cis-palm-9-eoyl-[acyl-carrier protein] + H+ + NADPH -> (R)-3-hydroxy-cis-palm-9-eoyl-[acyl-carrier protein] + NADP+  (cytosol)
   Genes: fabG [KPN_01091]

38. 3-hydroxyacyl-[acyl-carrier-protein] dehydratase (n-C16:1) (3HAD161), EC 4.2.1.61
   (R)-3-hydroxy-cis-palm-9-eoyl-[acyl-carrier protein] -> H2O + Trans-3-cis-9-palmitoleoyl-[acyl-carrier protein]  (cytosol)
   Genes: fabZ [KPN_00193] or fabA [KPN_00983]

39. Enoyl-[acyl-carrier-protein] reductase (NADH) (n-C16:1) (EAR161x), EC 1.3.1.9
   H+ + NADH + Trans-3-cis-9-palmitoleoyl-[acyl-carrier protein] -> Cis-hexadec-9-enoyl-[acyl-carrier protein] (n-C16:1) + NAD+  (cytosol)
   Genes: fabI [KPN_01284]

40. 3-oxoacyl-[acyl-carrier-protein] synthase (n-C18:1) (3OAS181), EC 2.3.1.179
   H+ + Cis-hexadec-9-enoyl-[acyl-carrier protein] (n-C16:1) + Malonyl-[acyl-carrier protein] -> 3-oxo-cis-vacc-11-enoyl-[acyl-carrier protein] + Acyl carrier protein + CO2  (cytosol)
   Genes: fabF [KPN_01093]

41. 3-oxoacyl-[acyl-carrier-protein] reductase (n-C18:1) (3OAR181), EC 1.1.1.100
   3-oxo-cis-vacc-11-enoyl-[acyl-carrier protein] + H+ + NADPH -> (R)-3-hydroxy-cis-vacc-11-enoyl-[acyl-carrier protein] + NADP+  (cytosol)
   Genes: fabG [KPN_01091]

42. 3-hydroxyacyl-[acyl-carrier-protein] dehydratase (n-C18:1) (3HAD181), EC 4.2.1.61
   (R)-3-hydroxy-cis-vacc-11-enoyl-[acyl-carrier protein] -> H2O + Trans-3-cis-11-vacceoyl-[acyl-carrier protein]  (cytosol)
   Genes: fabZ [KPN_00193] or fabA [KPN_00983]

43. Enoyl-[acyl-carrier-protein] reductase (NADH) (n-C18:1) (EAR181x), EC 1.3.1.9
   H+ + NADH + Trans-3-cis-11-vacceoyl-[acyl-carrier protein] -> NAD+ + Cis-octadec-11-enoyl-[acyl-carrier protein] (n-C18:1)  (cytosol)
   Genes: fabI [KPN_01284]

44. Enoyl-[acyl-carrier-protein] reductase (NADPH) (n-C18:1) (EAR181y), EC 1.3.1.10
   H+ + NADPH + Trans-3-cis-11-vacceoyl-[acyl-carrier protein] -> NADP+ + Cis-octadec-11-enoyl-[acyl-carrier protein] (n-C18:1)  (cytosol)
   Genes: fabI [KPN_01284]

45. Acyl-[acyl-carrier-protein] synthetase  (n-C16:0) (AACPS3), EC 6.2.1.20
   Acyl carrier protein + ATP C10H12N5O13P3 + Hexadecanoate (n-C16:0) -> AMP C10H12N5O7P + Palmitoyl-ACP (n-C16:0ACP) + Diphosphate  (cytosol)
   Genes: acpP [KPN_01092] and aas [KPN_03245]

46. Fatty-acyl-ACP hydrolase (FA160ACPHi), EC 3.1.2.14
   H2O + Palmitoyl-ACP (n-C16:0ACP) -> Acyl carrier protein + H+ + Hexadecanoate (n-C16:0)  (cytosol)
   Genes: yajB [KPN_00355]

47. Acyl-[acyl-carrier-protein] synthetase  (n-C16:1) (AACPS4)
   Acyl carrier protein + ATP C10H12N5O13P3 + Hexadecenoate (n-C16:1) -> AMP C10H12N5O7P + Cis-hexadec-9-enoyl-[acyl-carrier protein] (n-C16:1) + Diphosphate  (cytosol)
   Genes: acpP [KPN_01092] and aas [KPN_03245]

48. Fatty-acyl-ACP hydrolase (FA161ACPHi), EC 3.1.2.14
   H2O + Cis-hexadec-9-enoyl-[acyl-carrier protein] (n-C16:1) -> Acyl carrier protein + H+ + Hexadecenoate (n-C16:1)  (cytosol)
   Genes: yajB [KPN_00355]

49. Acyl-[acyl-carrier-protein] synthetase  (n-C18:1) (AACPS5)
   Acyl carrier protein + ATP C10H12N5O13P3 + Octadecenoate (n-C18:1) -> AMP C10H12N5O7P + Cis-octadec-11-enoyl-[acyl-carrier protein] (n-C18:1) + Diphosphate  (cytosol)
   Genes: acpP [KPN_01092] and aas [KPN_03245]

50. Acyl-[acyl-carrier-protein] synthetase  (n-C18:0) (AACPS6), EC 6.2.1.20
   Acyl carrier protein + ATP C10H12N5O13P3 + Octadecanoate (n-C18:0) -> AMP C10H12N5O7P + Octadecanoyl-ACP (n-C18:0ACP) + Diphosphate  (cytosol)
   Genes: acpP [KPN_01092] and aas [KPN_03245]

51. Acyl-[acyl-carrier-protein] synthetase  (n-C12:0) (AACPS7), EC 6.2.1.
   Acyl carrier protein + ATP C10H12N5O13P3 + Dodecanoate (n-C12:0) -> AMP C10H12N5O7P + Dodecanoyl-ACP (n-C12:0ACP) + Diphosphate  (cytosol)
   Genes: acpP [KPN_01092] and aas [KPN_03245]

52. Fatty-acyl-ACP hydrolase (FA120ACPHi), EC 3.1.2.21
   Dodecanoyl-ACP (n-C12:0ACP) + H2O -> Acyl carrier protein + Dodecanoate (n-C12:0) + H+  (cytosol)
   Genes: yajB [KPN_00355]

53. Acyl-[acyl-carrier-protein] synthetase  (n-C10:0) (AACPS8), EC 6.2.1.20
   Acyl carrier protein + ATP C10H12N5O13P3 + Decanoate (n-C10:0) -> AMP C10H12N5O7P + Decanoyl-ACP (n-C10:0ACP) + Diphosphate  (cytosol)
   Genes: acpP [KPN_01092] and aas [KPN_03245]

54. Fatty-acyl-ACP hydrolase (FA100ACPHi), EC 3.1.2.21
   Decanoyl-ACP (n-C10:0ACP) + H2O -> Acyl carrier protein + Decanoate (n-C10:0) + H+  (cytosol)
   Genes: yajB [KPN_00355]

55. Acyl-[acyl-carrier-protein] synthetase  (n-C8:0) (AACPS9), EC 6.2.1.
   Acyl carrier protein + ATP C10H12N5O13P3 + Octanoate (n-C8:0) -> AMP C10H12N5O7P + Octanoyl-ACP (n-C8:0ACP) + Diphosphate  (cytosol)
   Genes: acpP [KPN_01092] and aas [KPN_03245]

56. Fatty-acyl-ACP hydrolase (FA80ACPHi), EC 3.1.2.21
   H2O + Octanoyl-ACP (n-C8:0ACP) -> Acyl carrier protein + H+ + Octanoate (n-C8:0)  (cytosol)
   Genes: yajB [KPN_00355]

57. Enoyl-[acyl-carrier-protein] reductase (NADPH) (n-C16:1) (EAR161y), EC 1.3.1.10
   H+ + NADPH + Trans-3-cis-9-palmitoleoyl-[acyl-carrier protein] -> Cis-hexadec-9-enoyl-[acyl-carrier protein] (n-C16:1) + NADP+  (cytosol)
   Genes: fabI [KPN_01284]

58. Fatty-acyl-ACP hydrolase (FA141ACPHi), EC 3.1.2.14
   H2O + Cis-tetradec-7-enoyl-[acyl-carrier protein] (n-C14:1) -> Acyl carrier protein + H+ + Tetradecenoate (n-C14:1)  (cytosol)
   Genes: yajB [KPN_00355]

59. Enoyl-[acyl-carrier-protein] reductase (NADPH) (n-C16:0) (EAR160y), EC 1.3.1.10
   H+ + NADPH + Trans-Hexadec-2-enoyl-[acyl-carrier protein] -> NADP+ + Palmitoyl-ACP (n-C16:0ACP)  (cytosol)
   Genes: fabI [KPN_01284]

60. Enoyl-[acyl-carrier-protein] reductase (NADPH) (n-C14:0) (EAR140y), EC 2.3.1.86
   H+ + NADPH + Trans-Tetradec-2-enoyl-[acyl-carrier protein] -> Myristoyl-ACP (n-C14:0ACP) + NADP+  (cytosol)
   Genes: fabI [KPN_01284]

61. Enoyl-[acyl-carrier-protein] reductase (NADPH) (n-C12:0) (EAR120y), EC 2.3.1.86
   H+ + NADPH + Trans-Dodec-2-enoyl-[acyl-carrier protein] -> Dodecanoyl-ACP (n-C12:0ACP) + NADP+  (cytosol)
   Genes: fabI [KPN_01284]

62. Enoyl-[acyl-carrier-protein] reductase (NADPH) (n-C10:0) (EAR100y), EC 2.3.1.86
   H+ + NADPH + Trans-Dec-2-enoyl-[acyl-carrier protein] -> Decanoyl-ACP (n-C10:0ACP) + NADP+  (cytosol)
   Genes: fabI [KPN_01284]

63. Trans-2-decenoyl-ACP isomerase (T2DECAI)
   Trans-Dec-2-enoyl-[acyl-carrier protein] <-> Cis-dec-3-enoyl-[acyl-carrier protein] (n-C10:1)  (cytosol)
   Genes: fabA [KPN_00983]

64. 3-oxoacyl-[acyl-carrier-protein] synthase (n-C12:1) (3OAS121), EC 2.3.1.41
   Cis-dec-3-enoyl-[acyl-carrier protein] (n-C10:1) + H+ + Malonyl-[acyl-carrier protein] -> 3-oxo-cis-dodec-5-enoyl-[acyl-carrier protein] + Acyl carrier protein + CO2  (cytosol)
   Genes: fabB [KPN_02713]

65. 3-oxoacyl-[acyl-carrier-protein] reductase (n-C12:1) (3OAR121), EC 1.1.1.100
   3-oxo-cis-dodec-5-enoyl-[acyl-carrier protein] + H+ + NADPH -> (R)-3-hydroxy-cis-dodec-5-enoyl-[acyl-carrier protein] + NADP+  (cytosol)
   Genes: fabG [KPN_01091]

66. 3-hydroxyacyl-[acyl-carrier-protein] dehydratase (n-C12:1) (3HAD121), EC 4.2.1.61
   (R)-3-hydroxy-cis-dodec-5-enoyl-[acyl-carrier protein] -> H2O + Trans-3-cis-5-dodecenoyl-[acyl-carrier protein]  (cytosol)
   Genes: fabZ [KPN_00193] or fabA [KPN_00983]

67. Enoyl-[acyl-carrier-protein] reductase (NADH) (n-C12:1) (EAR121x), EC 1.3.1.9
   H+ + NADH + Trans-3-cis-5-dodecenoyl-[acyl-carrier protein] -> Cis-dodec-5-enoyl-[acyl-carrier protein] (n-C12:1) + NAD+  (cytosol)
   Genes: fabI [KPN_01284]

68. 3-oxoacyl-[acyl-carrier-protein] synthase (n-C14:1) (3OAS141), EC 2.3.1.41
   Cis-dodec-5-enoyl-[acyl-carrier protein] (n-C12:1) + H+ + Malonyl-[acyl-carrier protein] -> 3-oxo-cis-myristol-7-eoyl-[acyl-carrier protein] + Acyl carrier protein + CO2  (cytosol)
   Genes: fabB [KPN_02713]

69. 3-oxoacyl-[acyl-carrier-protein] reductase (n-C14:1) (3OAR141), EC 1.1.1.100
   3-oxo-cis-myristol-7-eoyl-[acyl-carrier protein] + H+ + NADPH -> (R)-3-hydroxy-cis-myristol-7-eoyl-[acyl-carrier protein] + NADP+  (cytosol)
   Genes: fabG [KPN_01091]

70. 3-hydroxyacyl-[acyl-carrier-protein] dehydratase (n-C14:1) (3HAD141), EC 4.2.1.61
   (R)-3-hydroxy-cis-myristol-7-eoyl-[acyl-carrier protein] -> H2O + Trans-3-cis-7-myristoleoyl-[acyl-carrier protein]  (cytosol)
   Genes: fabA [KPN_00983] or fabZ [KPN_00193]

71. Enoyl-[acyl-carrier-protein] reductase (NADH) (n-C14:1) (EAR141x), EC 1.3.1.9
   H+ + NADH + Trans-3-cis-7-myristoleoyl-[acyl-carrier protein] -> NAD+ + Cis-tetradec-7-enoyl-[acyl-carrier protein] (n-C14:1)  (cytosol)
   Genes: fabI [KPN_01284]

72. Enoyl-[acyl-carrier-protein] reductase (NADPH) (n-C14:1) (EAR141y), EC 1.3.1.10
   H+ + NADPH + Trans-3-cis-7-myristoleoyl-[acyl-carrier protein] -> NADP+ + Cis-tetradec-7-enoyl-[acyl-carrier protein] (n-C14:1)  (cytosol)
   Genes: fabI [KPN_01284]

73. Enoyl-[acyl-carrier-protein] reductase (NADPH) (n-C12:1) (EAR121y), EC 1.3.1.10
   H+ + NADPH + Trans-3-cis-5-dodecenoyl-[acyl-carrier protein] -> Cis-dodec-5-enoyl-[acyl-carrier protein] (n-C12:1) + NADP+  (cytosol)
   Genes: fabI [KPN_01284]

74. Enoyl-[acyl-carrier-protein] reductase (NADPH) (n-C8:0) (EAR80y), EC 2.3.1.86
   H+ + NADPH + Trans-Oct-2-enoyl-[acyl-carrier protein] -> NADP+ + Octanoyl-ACP (n-C8:0ACP)  (cytosol)
   Genes: fabI [KPN_01284]

75. Enoyl-[acyl-carrier-protein] reductase (NADPH) (n-C6:0) (EAR60y), EC 2.3.1.86
   H+ + NADPH + Trans-Hex-2-enoyl-[acyl-carrier protein] -> Hexanoyl-ACP (n-C6:0ACP) + NADP+  (cytosol)
   Genes: fabI [KPN_01284]

76. Enoyl-[acyl-carrier-protein] reductase (NADPH) (n-C4:0) (EAR40y), EC 2.3.1.86
   But-2-enoyl-[acyl-carrier protein] + H+ + NADPH -> Butyryl-ACP (n-C4:0ACP) + NADP+  (cytosol)
   Genes: fabI [KPN_01284]

77. D-alanine-D-alanine ligase (reversible) (ALAALAr), EC 6.3.2.4
   2 D-Alanine + ATP C10H12N5O13P3 <-> ADP C10H12N5O10P2 + D-Alanyl-D-alanine + H+ + Phosphate  (cytosol)
   Genes: ddl [KPN_00096] or ddl [KPN_00323]

78. UDP-N-acetylmuramoyl-L-alanyl-D-glutamyl-meso-2,6-diaminopimeloyl-D-alanyl-D-alanine synthetase (UGMDDS), EC 6.3.2.10
   D-Alanyl-D-alanine + ATP C10H12N5O13P3 + UDP-N-acetylmuramoyl-L-alanyl-D-gamma-glutamyl-meso-2,6-diaminopimelate -> ADP C10H12N5O10P2 + H+ + Phosphate + UDP-N-acetylmuramoyl-L-alanyl-D-glutamyl-meso-2,6-diaminopimeloyl-D-alanyl-D-alanine  (cytosol)
   Genes: murF [KPN_00090]

79. Phospho-N-acetylmuramoyl-pentapeptide-transferase (meso-2,6-diaminopimelate) (PAPPT3), EC 2.7.8.13
   Undecaprenyl phosphate + UDP-N-acetylmuramoyl-L-alanyl-D-glutamyl-meso-2,6-diaminopimeloyl-D-alanyl-D-alanine -> Undecaprenyl-diphospho-N-acetylmuramoyl-L-alanyl-D-glutamyl-meso-2,6-diaminopimeloyl-D-alanyl-D-alanine + UMP C9H11N2O9P  (cytosol)
   Genes: mraY [KPN_00091]

80. UDP-N-acetylglucosamine-N-acetylmuramyl-(pentapeptide)pyrophosphoryl-undecaprenol N-acetylglucosamine transferase (UAGPT3), EC 2.4.1.227
   UDP-N-acetyl-D-glucosamine + Undecaprenyl-diphospho-N-acetylmuramoyl-L-alanyl-D-glutamyl-meso-2,6-diaminopimeloyl-D-alanyl-D-alanine -> H+ + Undecaprenyl-diphospho-N-acetylmuramoyl-(N-acetylglucosamine)-L-ala-D-glu-meso-2,6-diaminopimeloyl-D-ala-D-ala + UDP C9H11N2O12P2  (cytosol)
   Genes: murG [KPN_00094]

81. Ethanolamine ammonia-lyase (ETHAAL), EC 4.3.1.7
   Ethanolamine -> Acetaldehyde + Ammonium  (cytosol)
   Genes: eutC [KPN_02783] and eutB [KPN_02784]

82. Fatty-acid-CoA ligase (decanoate transport via vectoral Co-A coupling) (FACOAL100t2pp)
   ATP C10H12N5O13P3 [cytosol] + CoA [cytosol] + Decanoate (n-C10:0) [periplasm] + H+ [periplasm] -> AMP C10H12N5O7P [cytosol] + Decanoyl-CoA (n-C10:0CoA) [cytosol] + H+ [cytosol] + Diphosphate [cytosol]
   Genes: fadD [KPN_02322]

83. Fatty-acid-CoA thioesterase (decanoate) (FACOAE100), EC 3.1.2.2
   Decanoyl-CoA (n-C10:0CoA) + H2O -> CoA + Decanoate (n-C10:0) + H+  (cytosol)
   Genes: tesB [KPN_00415]

84. Fatty-acid-CoA ligase (dodecanoate transport via vectoral Co-A coupling) (FACOAL120t2pp)
   ATP C10H12N5O13P3 [cytosol] + CoA [cytosol] + Dodecanoate (n-C12:0) [periplasm] + H+ [periplasm] -> AMP C10H12N5O7P [cytosol] + Dodecanoyl-CoA (n-C12:0CoA) [cytosol] + H+ [cytosol] + Diphosphate [cytosol]
   Genes: fadD [KPN_02322]

85. Fatty-acid-CoA thioesterase (dodecanoate) (FACOAE120), EC 3.1.2.2
   Dodecanoyl-CoA (n-C12:0CoA) + H2O -> CoA + Dodecanoate (n-C12:0) + H+  (cytosol)
   Genes: tesB [KPN_00415]

86. Fatty-acid-CoA ligase (tetradecanoate transport via vectoral Co-A coupling) (FACOAL140t2pp)
   ATP C10H12N5O13P3 [cytosol] + CoA [cytosol] + H+ [periplasm] + Tetradecanoate (n-C14:0) [periplasm] -> AMP C10H12N5O7P [cytosol] + H+ [cytosol] + Diphosphate [cytosol] + Tetradecanoyl-CoA (n-C14:0CoA) [cytosol]
   Genes: fadD [KPN_02322]

87. Fatty-acid-CoA thioesterase (tetradecanoate) (FACOAE140), EC 3.1.2.2
   H2O + Tetradecanoyl-CoA (n-C14:0CoA) -> CoA + H+ + Tetradecanoate (n-C14:0)  (cytosol)
   Genes: tesB [KPN_00415]

88. Fatty-acid-CoA ligase (tetradecenoate transport via vectoral Co-A coupling) (FACOAL141t2pp)
   ATP C10H12N5O13P3 [cytosol] + CoA [cytosol] + H+ [periplasm] + Tetradecenoate (n-C14:1) [periplasm] -> AMP C10H12N5O7P [cytosol] + H+ [cytosol] + Diphosphate [cytosol] + Tetradecenoyl-CoA (n-C14:1CoA) [cytosol]
   Genes: fadD [KPN_02322]

89. Fatty-acid-CoA thioesterase (tetradecenoate) (FACOAE141)
   H2O + Tetradecenoyl-CoA (n-C14:1CoA) -> CoA + H+ + Tetradecenoate (n-C14:1)  (cytosol)
   Genes: tesB [KPN_00415]

90. Fatty-acid-CoA ligase (hexadecanoate transport via vectoral Co-A coupling) (FACOAL160t2pp)
   ATP C10H12N5O13P3 [cytosol] + CoA [cytosol] + H+ [periplasm] + Hexadecanoate (n-C16:0) [periplasm] -> AMP C10H12N5O7P [cytosol] + H+ [cytosol] + Palmitoyl-CoA (n-C16:0CoA) [cytosol] + Diphosphate [cytosol]
   Genes: fadD [KPN_02322]

91. Fatty-acid-CoA thioesterase (hexadecanoate) (FACOAE160), EC 3.1.2.2, 3.1.2.22
   H2O + Palmitoyl-CoA (n-C16:0CoA) -> CoA + H+ + Hexadecanoate (n-C16:0)  (cytosol)
   Genes: tesB [KPN_00415]

92. Fatty-acid-CoA ligase (hexadecenoate transport via vectoral Co-A coupling) (FACOAL161t2pp)
   ATP C10H12N5O13P3 [cytosol] + CoA [cytosol] + H+ [periplasm] + Hexadecenoate (n-C16:1) [periplasm] -> AMP C10H12N5O7P [cytosol] + H+ [cytosol] + Hexadecenoyl-CoA (n-C16:1CoA) [cytosol] + Diphosphate [cytosol]
   Genes: fadD [KPN_02322]

93. Fatty-acid-CoA thioesterase (hexadecenoate) (FACOAE161)
   H2O + Hexadecenoyl-CoA (n-C16:1CoA) -> CoA + H+ + Hexadecenoate (n-C16:1)  (cytosol)
   Genes: tesB [KPN_00415]

94. Fatty-acid-CoA ligase (octadecanoate transport via vectoral Co-A coupling) (FACOAL180t2pp)
   ATP C10H12N5O13P3 [cytosol] + CoA [cytosol] + H+ [periplasm] + Octadecanoate (n-C18:0) [periplasm] -> AMP C10H12N5O7P [cytosol] + H+ [cytosol] + Diphosphate [cytosol] + Stearoyl-CoA (n-C18:0CoA) [cytosol]
   Genes: fadD [KPN_02322]

95. Fatty-acid-CoA thioesterase (octadecanoate) (FACOAE180), EC 3.1.2.2
   H2O + Stearoyl-CoA (n-C18:0CoA) -> CoA + H+ + Octadecanoate (n-C18:0)  (cytosol)
   Genes: tesB [KPN_00415]

96. Fatty-acid-CoA ligase (octadecenoate transport via vectoral Co-A coupling) (FACOAL181t2pp)
   ATP C10H12N5O13P3 [cytosol] + CoA [cytosol] + H+ [periplasm] + Octadecenoate (n-C18:1) [periplasm] -> AMP C10H12N5O7P [cytosol] + H+ [cytosol] + Octadecenoyl-CoA (n-C18:1CoA) [cytosol] + Diphosphate [cytosol]
   Genes: fadD [KPN_02322]

97. Fatty-acid-CoA thioesterase (octadecenoate) (FACOAE181)
   H2O + Octadecenoyl-CoA (n-C18:1CoA) -> CoA + H+ + Octadecenoate (n-C18:1)  (cytosol)
   Genes: tesB [KPN_00415]

98. Fatty-acid-CoA ligase (hexanoate transport via vectoral Co-A coupling) (FACOAL60t2pp)
   ATP C10H12N5O13P3 [cytosol] + CoA [cytosol] + H+ [periplasm] + Hexanoate (n-C6:0) [periplasm] -> AMP C10H12N5O7P [cytosol] + H+ [cytosol] + Hexanoyl-CoA (n-C6:0CoA) [cytosol] + Diphosphate [cytosol]
   Genes: fadD [KPN_02322]

99. Fatty-acid-CoA thioesterase (hexanoate) (FACOAE60)
   H2O + Hexanoyl-CoA (n-C6:0CoA) -> CoA + H+ + Hexanoate (n-C6:0)  (cytosol)
   Genes: tesB [KPN_00415]

100. Fatty-acid-CoA ligase (octanoate transport via vectoral Co-A coupling) (FACOAL80t2pp)
   ATP C10H12N5O13P3 [cytosol] + CoA [cytosol] + H+ [periplasm] + Octanoate (n-C8:0) [periplasm] -> AMP C10H12N5O7P [cytosol] + H+ [cytosol] + Octanoyl-CoA (n-C8:0CoA) [cytosol] + Diphosphate [cytosol]
   Genes: fadD [KPN_02322]

101. Fatty-acid-CoA thioesterase (octanoate) (FACOAE80)
   H2O + Octanoyl-CoA (n-C8:0CoA) -> CoA + H+ + Octanoate (n-C8:0)  (cytosol)
   Genes: tesB [KPN_00415]

102. Glucosamine-1-phosphate N-acetyltransferase (G1PACT), EC 2.3.1.157, 2.3.1.4
   Acetyl-CoA + D-Glucosamine 1-phosphate -> N-Acetyl-D-glucosamine 1-phosphate + CoA + H+  (cytosol)
   Genes: glmU [KPN_04135]

103. UDP-N-acetylglucosamine diphosphorylase (UAGDP), EC 2.7.7.23
   N-Acetyl-D-glucosamine 1-phosphate + H+ + UTP C9H11N2O15P3 -> Diphosphate + UDP-N-acetyl-D-glucosamine  (cytosol)
   Genes: glmU [KPN_04135]

104. UDP-N-acetylglucosamine:undecaprenylphosphate N-acetylglucosamine -1-phosphate transferase (ACGAMT)
   UDP-N-acetyl-D-glucosamine + Undecaprenyl phosphate -> UMP C9H11N2O9P + Undecaprenyl diphospho N-acetyl-glucosamine  (cytosol)
   Genes: wecA [KPN_04284]

105. UDP-N-acetylglucosamine 2-epimerase (UAG2E), EC 5.1.3.14
   UDP-N-acetyl-D-glucosamine <-> UDP-N-acetyl-D-mannosamine  (cytosol)
   Genes: wecB [KPN_04286]

106. UDP-N-acetyl-D-mannosamine oxidoreductase (UACMAMO), EC 1.1.1.336
   H2O + 2 NAD+ + UDP-N-acetyl-D-mannosamine -> 3 H+ + 2 NADH + UDP-N-acetyl-D-mannosaminouronate  (cytosol)
   Genes: wecC [KPN_04287]

107. UDP-N-acetylglucosamine 1-carboxyvinyltransferase (UAGCVT), EC 2.5.1.7
   Phosphoenolpyruvate + UDP-N-acetyl-D-glucosamine -> Phosphate + UDP-N-acetyl-3-O-(1-carboxyvinyl)-D-glucosamine  (cytosol)
   Genes: murA [KPN_03599]

108. UDP-N-acetylenolpyruvoylglucosamine reductase (UAPGR), EC 1.3.1.98
   H+ + NADPH + UDP-N-acetyl-3-O-(1-carboxyvinyl)-D-glucosamine -> NADP+ + UDP-N-acetylmuramate  (cytosol)
   Genes: murB [KPN_04350]

109. UDP-N-acetylmuramoyl-L-alanine synthetase (UAMAS), EC 6.3.2.8
   L-Alanine + ATP C10H12N5O13P3 + UDP-N-acetylmuramate -> ADP C10H12N5O10P2 + H+ + Phosphate + UDP-N-acetylmuramoyl-L-alanine  (cytosol)
   Genes: murC [KPN_00095]

110. UDP-N-acetylmuramoyl-L-alanyl-D-glutamate synthetase (UAMAGS), EC 6.3.2.9
   ATP C10H12N5O13P3 + D-Glutamate + UDP-N-acetylmuramoyl-L-alanine -> ADP C10H12N5O10P2 + H+ + Phosphate + UDP-N-acetylmuramoyl-L-alanyl-D-glutamate  (cytosol)
   Genes: murD [KPN_00092]

111. UDP-N-acetylmuramoyl-L-alanyl-D-glutamyl-meso-2,6-diaminopimelate synthetase (UAAGDS), EC 6.3.2.13
   Meso-2,6-Diaminoheptanedioate + ATP C10H12N5O13P3 + UDP-N-acetylmuramoyl-L-alanyl-D-glutamate -> ADP C10H12N5O10P2 + H+ + Phosphate + UDP-N-acetylmuramoyl-L-alanyl-D-gamma-glutamyl-meso-2,6-diaminopimelate  (cytosol)
   Genes: murE [KPN_00089]

112. Glucose-1-phosphate thymidylyltransferase (G1PTT), EC 2.7.7.24
   DTTP C10H13N2O14P3 + D-Glucose 1-phosphate + H+ -> DTDPglucose + Diphosphate  (cytosol)
   Genes: rmlA [KPN_04289]

113. DTDPglucose 4,6-dehydratase (TDPGDH), EC 4.2.1.46
   DTDPglucose -> DTDP-4-dehydro-6-deoxy-D-glucose + H2O  (cytosol)
   Genes: rmlB [KPN_04288]

114. DTDP-4-amino-4,6-dideoxy-D-glucose transaminase (TDPAGTA), EC 2.6.1.59
   DTDP-4-dehydro-6-deoxy-D-glucose + L-Glutamate -> 2-Oxoglutarate + DTDP-4-amino-4,6-dideoxy-D-galactose  (cytosol)
   Genes: wecE [KPN_04291]

115. DTDP-4-amino-4,6-dideoxy-D-glucose acetyltransferase (TDPADGAT), EC 2.3.1.210
   Acetyl-CoA + DTDP-4-amino-4,6-dideoxy-D-galactose -> CoA + DTDP-4-acetamido-4,6-dideoxy-D-galactose + H+  (cytosol)
   Genes: wecD [KPN_04290]

116. DTDP-N-4-acetamido-4,6-dideoxy-D-galactose transferase (AADDGT), EC 2.4.1.325
   DTDP-4-acetamido-4,6-dideoxy-D-galactose + Undecaprenyl-diphospho-N-acetylglucosamine-N-acetylmannosaminuronate -> DTDP C10H13N2O11P2 + H+ + Undecaprenyl-diphospho N-acetylglucosamine-N-acetylmannosaminuronate-N-acetamido-4,6-dideoxy-D-galactose  (cytosol)
   Genes: wzy [KPN_04294]

117. UTP-glucose-1-phosphate uridylyltransferase (irreversible) (GALUi), EC 2.7.7.64, 2.7.7.9
   D-Glucose 1-phosphate + H+ + UTP C9H11N2O15P3 -> Diphosphate + UDPglucose  (cytosol)
   Genes: galU [KPN_02202]

118. UDPglucose 6-dehydrogenase (UDPGD), EC 1.1.1.22
   H2O + 2 NAD+ + UDPglucose -> 3 H+ + 2 NADH + UDP-D-glucuronate  (cytosol)
   Genes: ugd [KPN_02493]

119. GDP-mannose phyrophosphatase (GDPMNP), EC 3.6.1.-, 3.6.1.21
   GDP-D-mannose + H2O -> GMP C10H12N5O8P + 2 H+ + D-Mannose 1-phosphate  (cytosol)
   Genes: yffH [KPN_02801]

120. Glutamine-fructose-6-phosphate transaminase (GF6PTA), EC 2.6.1.16
   D-Fructose 6-phosphate + L-Glutamine -> D-Glucosamine 6-phosphate + L-Glutamate  (cytosol)
   Genes: glmS [KPN_04134]

121. Phosphoglucosamine mutase (PGAMT), EC 5.4.2.10
   D-Glucosamine 1-phosphate <-> D-Glucosamine 6-phosphate  (cytosol)
   Genes: glmM [KPN_03586]

122. Glutamate racemase (GLUR), EC 5.1.1.3
   D-Glutamate <-> L-Glutamate  (cytosol)
   Genes: murI [KPN_04256]

123. Myo-inositol 1-phosphatase (MI1PP), EC 3.1.3.25
   H2O + 1D-myo-Inositol 1-phosphate -> Myo-Inositol + Phosphate  (cytosol)
   Genes: suhB [KPN_02865]

124. Undecaprenyl-diphosphatase (UDCPDP)
   H2O + Undecaprenyl diphosphate -> H+ + Phosphate + Undecaprenyl phosphate  (cytosol)
   Genes: uppP [KPN_03461] or pgpB [KPN_01274] or ybjG [KPN_00873]

125. Undecaprenyl-diphosphatase (periplasm) (UDCPDPpp)
   H2O + Undecaprenyl diphosphate -> H+ + Phosphate + Undecaprenyl phosphate  (periplasm)
   Genes: pgpB [KPN_01274] or uppP [KPN_03461] or ybjG [KPN_00873]

Genes: fabZ, fabA, fabG, fabF, fabB, acpP, aas, wzy, wecA, ddl, fabI, eutC, eutB, yajB, tesB, fadD, glmU, rmlA, galU, yffH, glmS, murI, suhB, mraY, glmM, wecD, wecE, rmlB, murE, wecC, wecB, murA, murG, murD, murC, murB, uppP, pgpB, ybjG, ugd, murF